A KEGG organism pathway
Organism: Amycolatopsis coloradensis (Prokaryotes > Bacteria > Actinomycetota > Amycolatopsis)
Projected from a reference pathway through KEGG orthologs, so not all of it need apply to this organism.
Only part of this genome's gene assignments is listed here. (part 1 of 4)

Reaction sequence 1 (genes listed for only part of it):
Step 1: 5-Phospho-alpha-D-ribose 1-diphosphate + L-Glutamine <=> 5-Phosphoribosylamine. 5-Phosphoribosylamine + Diphosphate + L-Glutamate <=> L-Glutamine + 5-Phospho-alpha-D-ribose 1-diphosphate + H2O (R01072, EC 2.4.2.14). Catalysed by amidophosphoribosyltransferase: purF (LCL61_08100).
Step 2: 5-Phosphoribosylamine <=> 5'-Phosphoribosylglycinamide. ATP + 5-Phosphoribosylamine + Glycine <=> ADP + Orthophosphate + 5'-Phosphoribosylglycinamide (R04144, EC 6.3.4.13). Catalysed by phosphoribosylamine---glycine ligase: purD (LCL61_07855).
Step 3: 5'-Phosphoribosylglycinamide <=> 5'-Phosphoribosyl-N-formylglycinamide. 10-Formyltetrahydrofolate + 5'-Phosphoribosylglycinamide <=> Tetrahydrofolate + 5'-Phosphoribosyl-N-formylglycinamide (R04325, EC 2.1.2.2). Catalysed by phosphoribosylglycinamide formyltransferase 1: purN (LCL61_40815).
Step 4: 5'-Phosphoribosyl-N-formylglycinamide <=> 2-(Formamido)-N1-(5'-phosphoribosyl)acetamidine. ATP + 5'-Phosphoribosyl-N-formylglycinamide + L-Glutamine + H2O <=> ADP + Orthophosphate + 2-(Formamido)-N1-(5'-phosphoribosyl)acetamidine + L-Glutamate (R04463, EC 6.3.5.3). Catalysed by phosphoribosylformylglycinamidine synthase subunit PurS: purS (LCL61_08020); phosphoribosylformylglycinamidine synthase subunit PurQ / glutaminase: purQ (LCL61_08025); phosphoribosylformylglycinamidine synthase subunit PurL: purL (LCL61_08040).
Step 5: 2-(Formamido)-N1-(5'-phosphoribosyl)acetamidine <=> Aminoimidazole ribotide. ATP + 2-(Formamido)-N1-(5'-phosphoribosyl)acetamidine <=> ADP + Orthophosphate + Aminoimidazole ribotide (R04208, EC 6.3.3.1). Catalysed by phosphoribosylformylglycinamidine cyclo-ligase: purM (LCL61_08105).
Step 6: Aminoimidazole ribotide <=> 5-Carboxyamino-1-(5-phospho-D-ribosyl)imidazole. ATP + Aminoimidazole ribotide + HCO3- <=> ADP + Orthophosphate + 5-Carboxyamino-1-(5-phospho-D-ribosyl)imidazole (R07404, EC 6.3.4.18). Catalysed by 5-(carboxyamino)imidazole ribonucleotide synthase: LCL61_39850.
Step 7: 5-Carboxyamino-1-(5-phospho-D-ribosyl)imidazole <=> 1-(5-Phospho-D-ribosyl)-5-amino-4-imidazolecarboxylate (R07405, EC 5.4.99.18). Catalysed by 5-(carboxyamino)imidazole ribonucleotide mutase: purE (LCL61_39845).
Step 8: 1-(5-Phospho-D-ribosyl)-5-amino-4-imidazolecarboxylate <=> 1-(5'-Phosphoribosyl)-5-amino-4-(N-succinocarboxamide)-imidazole. Reaction R04591.
Step 9: 1-(5'-Phosphoribosyl)-5-amino-4-(N-succinocarboxamide)-imidazole <=> 1-(5'-Phosphoribosyl)-5-amino-4-imidazolecarboxamide. 1-(5'-Phosphoribosyl)-5-amino-4-(N-succinocarboxamide)-imidazole <=> Fumarate + 1-(5'-Phosphoribosyl)-5-amino-4-imidazolecarboxamide (R04559, EC 4.3.2.2). Catalysed by adenylosuccinate lyase: purB (LCL61_07930), purB (LCL61_25050).
Step 10: 1-(5'-Phosphoribosyl)-5-amino-4-imidazolecarboxamide <=> 1-(5'-Phosphoribosyl)-5-formamido-4-imidazolecarboxamide. 10-Formyltetrahydrofolate + 1-(5'-Phosphoribosyl)-5-amino-4-imidazolecarboxamide <=> Tetrahydrofolate + 1-(5'-Phosphoribosyl)-5-formamido-4-imidazolecarboxamide (R04560, EC 2.1.2.3). Catalysed by phosphoribosylaminoimidazolecarboxamide formyltransferase / IMP cyclohydrolase: purH (LCL61_40810).
Step 11: 1-(5'-Phosphoribosyl)-5-formamido-4-imidazolecarboxamide <=> IMP. IMP + H2O <=> 1-(5'-Phosphoribosyl)-5-formamido-4-imidazolecarboxamide (R01127, EC 3.5.4.10). Catalysed by phosphoribosylaminoimidazolecarboxamide formyltransferase / IMP cyclohydrolase: purH.

Reaction sequence 2 (genes listed for only part of it):
Step 1: Pyruvate <=> (S)-2-Acetolactate. (S)-2-Acetolactate + CO2 <=> 2 Pyruvate (R00226, EC 2.2.1.6). Catalysed by acetolactate synthase I/II/III large subunit: LCL61_35735; acetolactate synthase I/III small subunit: ilvN (LCL61_33760).
Step 2: (S)-2-Acetolactate <=> 3-Hydroxy-3-methyl-2-oxobutanoic acid (R05071, EC 1.1.1.86). Catalysed by ketol-acid reductoisomerase: ilvC (LCL61_33755).
Step 3: 3-Hydroxy-3-methyl-2-oxobutanoic acid => (R)-2,3-Dihydroxy-3-methylbutanoate. (R)-2,3-Dihydroxy-3-methylbutanoate + NADP+ <=> 3-Hydroxy-3-methyl-2-oxobutanoic acid + NADPH + H+ (R04440, EC 1.1.1.86). Catalysed by ketol-acid reductoisomerase: ilvC.
- Alternative to steps 2-3: (S)-2-Acetolactate => (R)-2,3-Dihydroxy-3-methylbutanoate. (R)-2,3-Dihydroxy-3-methylbutanoate + NADP+ <=> (S)-2-Acetolactate + NADPH + H+ (R04439, EC 1.1.1.86). Catalysed by ketol-acid reductoisomerase: ilvC.
Step 4: (R)-2,3-Dihydroxy-3-methylbutanoate <=> 3-Methyl-2-oxobutanoic acid. (R)-2,3-Dihydroxy-3-methylbutanoate <=> 3-Methyl-2-oxobutanoic acid + H2O (R04441, EC 4.2.1.9). Catalysed by dihydroxy-acid dehydratase: ilvD (LCL61_26705), ilvD (LCL61_33775).
Step 5: 3-Methyl-2-oxobutanoic acid <=> L-Valine. Reaction R01214.
Step 6: New starting compound: 2-Oxobutanoate <=> (S)-2-Aceto-2-hydroxybutanoate. Pyruvate + 2-Oxobutanoate <=> (S)-2-Aceto-2-hydroxybutanoate + CO2 (R08648, EC 2.2.1.6). Catalysed by acetolactate synthase I/II/III large subunit: LCL61_35735; acetolactate synthase I/III small subunit: ilvN.
Step 7: (S)-2-Aceto-2-hydroxybutanoate <=> (R)-3-Hydroxy-3-methyl-2-oxopentanoate (R05069, EC 1.1.1.86). Catalysed by ketol-acid reductoisomerase: ilvC.
Step 8: (R)-3-Hydroxy-3-methyl-2-oxopentanoate => (R)-2,3-Dihydroxy-3-methylpentanoate. (R)-2,3-Dihydroxy-3-methylpentanoate + NADP+ <=> (R)-3-Hydroxy-3-methyl-2-oxopentanoate + NADPH + H+ (R05068, EC 1.1.1.86). Catalysed by ketol-acid reductoisomerase: ilvC.
Step 9: (R)-2,3-Dihydroxy-3-methylpentanoate <=> (S)-3-Methyl-2-oxopentanoic acid. (R)-2,3-Dihydroxy-3-methylpentanoate <=> (S)-3-Methyl-2-oxopentanoic acid + H2O (R05070, EC 4.2.1.9). Catalysed by dihydroxy-acid dehydratase: ilvD.
Step 10: (S)-3-Methyl-2-oxopentanoic acid <=> L-Isoleucine. Reaction R02199.

Reaction sequence 3 (genes listed for only part of it):
Step 1: 5-Phospho-alpha-D-ribose 1-diphosphate <=> 1-(5-Phospho-D-ribosyl)-ATP. 1-(5-Phospho-D-ribosyl)-ATP + Diphosphate <=> ATP + 5-Phospho-alpha-D-ribose 1-diphosphate (R01071, EC 2.4.2.17). Catalysed by ATP phosphoribosyltransferase: hisG (LCL61_25750).
Step 2: 1-(5-Phospho-D-ribosyl)-ATP <=> Phosphoribosyl-AMP. 1-(5-Phospho-D-ribosyl)-ATP + H2O <=> Phosphoribosyl-AMP + Diphosphate (R04035, EC 3.6.1.31). Catalysed by phosphoribosyl-ATP pyrophosphohydrolase: LCL61_25755.
Step 3: Phosphoribosyl-AMP <=> 5-(5-Phospho-D-ribosylaminoformimino)-1-(5-phosphoribosyl)-imidazole-4-carboxamide. Phosphoribosyl-AMP + H2O <=> 5-(5-Phospho-D-ribosylaminoformimino)-1-(5-phosphoribosyl)-imidazole-4-carboxamide (R04037, EC 3.5.4.19). Catalysed by phosphoribosyl-AMP cyclohydrolase: hisI (LCL61_16835).
Step 4: 5-(5-Phospho-D-ribosylaminoformimino)-1-(5-phosphoribosyl)-imidazole-4-carboxamide <=> N-(5'-Phospho-D-1'-ribulosylformimino)-5-amino-1-(5''-phospho-D-ribosyl)-4-imidazolecarboxamide (R04640, EC 5.3.1.16). Catalysed by phosphoribosyl isomerase A: priA (LCL61_16045).
Step 5: N-(5'-Phospho-D-1'-ribulosylformimino)-5-amino-1-(5''-phospho-D-ribosyl)-4-imidazolecarboxamide <=> D-erythro-1-(Imidazol-4-yl)glycerol 3-phosphate. N-(5'-Phospho-D-1'-ribulosylformimino)-5-amino-1-(5''-phospho-D-ribosyl)-4-imidazolecarboxamide + L-Glutamine <=> D-erythro-1-(Imidazol-4-yl)glycerol 3-phosphate + 1-(5'-Phosphoribosyl)-5-amino-4-imidazolecarboxamide + L-Glutamate (R04558, EC 4.3.2.10). Catalysed by imidazole glycerol-phosphate synthase subunit HisF: hisF (LCL61_16825); imidazole glycerol-phosphate synthase subunit HisH: hisH (LCL61_16040).
Step 6: D-erythro-1-(Imidazol-4-yl)glycerol 3-phosphate <=> 3-(Imidazol-4-yl)-2-oxopropyl phosphate. D-erythro-1-(Imidazol-4-yl)glycerol 3-phosphate <=> 3-(Imidazol-4-yl)-2-oxopropyl phosphate + H2O (R03457, EC 4.2.1.19). Catalysed by imidazoleglycerol-phosphate dehydratase: hisB (LCL61_15960).
Step 7: 3-(Imidazol-4-yl)-2-oxopropyl phosphate <=> L-Histidinol phosphate. Reaction R03243.
Step 8: L-Histidinol phosphate <=> L-Histidinol. L-Histidinol phosphate + H2O <=> L-Histidinol + Orthophosphate (R03013, EC 3.1.3.15). Catalysed by histidinol-phosphatase: hisN (LCL61_39915).
Step 9: L-Histidinol <=> L-Histidinal. L-Histidinol + NAD+ <=> L-Histidinal + NADH + H+ (R03012, EC 1.1.1.23). Catalysed by histidinol dehydrogenase: hisD (LCL61_15950).
Step 10: L-Histidinal <=> L-Histidine. L-Histidinal + H2O + NAD+ <=> L-Histidine + NADH + H+ (R01163, EC 1.1.1.23). Catalysed by histidinol dehydrogenase: hisD.

Reaction sequence 4 (genes listed for only part of it):
Step 1: L-Aspartate <=> 4-Phospho-L-aspartate. Reaction R00480.
Step 2: 4-Phospho-L-aspartate <=> L-Aspartate 4-semialdehyde. Reaction R02291.
Step 3: L-Aspartate 4-semialdehyde <=> (2S,4S)-4-Hydroxy-2,3,4,5-tetrahydrodipicolinate. L-Aspartate 4-semialdehyde + Pyruvate <=> (2S,4S)-4-Hydroxy-2,3,4,5-tetrahydrodipicolinate + H2O (R10147, EC 4.3.3.7). Catalysed by 4-hydroxy-tetrahydrodipicolinate synthase: dapA (LCL61_36585).
Step 4: (2S,4S)-4-Hydroxy-2,3,4,5-tetrahydrodipicolinate <=> 2,3,4,5-Tetrahydrodipicolinate. 2,3,4,5-Tetrahydrodipicolinate + NAD+ + H2O <=> (2S,4S)-4-Hydroxy-2,3,4,5-tetrahydrodipicolinate + NADH + H+ (R04198, EC 1.17.1.8). Catalysed by 4-hydroxy-tetrahydrodipicolinate reductase: dapB (LCL61_36645). Alternatively: 2,3,4,5-Tetrahydrodipicolinate + NADP+ + H2O <=> (2S,4S)-4-Hydroxy-2,3,4,5-tetrahydrodipicolinate + NADPH + H+ (R04199, EC 1.17.1.8). Catalysed by 4-hydroxy-tetrahydrodipicolinate reductase: dapB.
Step 5: 2,3,4,5-Tetrahydrodipicolinate <=> N-Succinyl-2-L-amino-6-oxoheptanedioate. Succinyl-CoA + 2,3,4,5-Tetrahydrodipicolinate + H2O <=> CoA + N-Succinyl-2-L-amino-6-oxoheptanedioate (R04365, EC 2.3.1.117). Catalysed by 2,3,4,5-tetrahydropyridine-2,6-dicarboxylate N-succinyltransferase: dapD (LCL61_39645).
Step 6: N-Succinyl-2-L-amino-6-oxoheptanedioate <=> N-Succinyl-LL-2,6-diaminoheptanedioate. Reaction R04475.
Step 7: N-Succinyl-LL-2,6-diaminoheptanedioate <=> LL-2,6-Diaminoheptanedioate. N-Succinyl-LL-2,6-diaminoheptanedioate + H2O <=> Succinate + LL-2,6-Diaminoheptanedioate (R02734, EC 3.5.1.18). Catalysed by succinyl-diaminopimelate desuccinylase: dapE (LCL61_39635).
Step 8: LL-2,6-Diaminoheptanedioate <=> meso-2,6-Diaminoheptanedioate (R02735, EC 5.1.1.7). Catalysed by diaminopimelate epimerase: dapF (LCL61_32730).
Step 9: meso-2,6-Diaminoheptanedioate <=> L-Lysine. meso-2,6-Diaminoheptanedioate <=> L-Lysine + CO2 (R00451, EC 4.1.1.20). Catalysed by diaminopimelate decarboxylase: lysA (LCL61_35420).

Reaction sequence 5 (genes listed for only part of it):
Step 1: D-Glyceraldehyde 3-phosphate + Pyruvate <=> 1-Deoxy-D-xylulose 5-phosphate. Pyruvate + D-Glyceraldehyde 3-phosphate <=> 1-Deoxy-D-xylulose 5-phosphate + CO2 (R05636, EC 2.2.1.7). Catalysed by 1-deoxy-D-xylulose-5-phosphate synthase: dxs (LCL61_01830).
Step 2: 1-Deoxy-D-xylulose 5-phosphate <=> 2-C-Methyl-D-erythritol 4-phosphate. 2-C-Methyl-D-erythritol 4-phosphate + NADP+ <=> 1-Deoxy-D-xylulose 5-phosphate + NADPH + H+ (R05688, EC 1.1.1.267). Catalysed by 1-deoxy-D-xylulose-5-phosphate reductoisomerase: dxr (LCL61_15005).
Step 3: 2-C-Methyl-D-erythritol 4-phosphate <=> 4-(Cytidine 5'-diphospho)-2-C-methyl-D-erythritol. Reaction R05633.
Step 4: 4-(Cytidine 5'-diphospho)-2-C-methyl-D-erythritol <=> 2-Phospho-4-(cytidine 5'-diphospho)-2-C-methyl-D-erythritol. Reaction R05634.
Step 5: 2-Phospho-4-(cytidine 5'-diphospho)-2-C-methyl-D-erythritol <=> 2-C-Methyl-D-erythritol 2,4-cyclodiphosphate. 2-Phospho-4-(cytidine 5'-diphospho)-2-C-methyl-D-erythritol <=> 2-C-Methyl-D-erythritol 2,4-cyclodiphosphate + CMP (R05637, EC 4.6.1.12). Catalysed by 2-C-methyl-D-erythritol 2,4-cyclodiphosphate synthase: ispF (LCL61_08630).
Step 6: 2-C-Methyl-D-erythritol 2,4-cyclodiphosphate <=> 1-Hydroxy-2-methyl-2-butenyl 4-diphosphate. 2-C-Methyl-D-erythritol 2,4-cyclodiphosphate + 2 Reduced ferredoxin <=> 1-Hydroxy-2-methyl-2-butenyl 4-diphosphate + H2O + 2 Oxidized ferredoxin (R08689, EC 1.17.7.1). Catalysed by (E)-4-hydroxy-3-methylbut-2-enyl-diphosphate synthase: ispG (LCL61_15015). Alternatively: 1-Hydroxy-2-methyl-2-butenyl 4-diphosphate + H2O + Oxidized flavodoxin <=> 2-C-Methyl-D-erythritol 2,4-cyclodiphosphate + Reduced flavodoxin (R10859, EC 1.17.7.3). Catalysed by (E)-4-hydroxy-3-methylbut-2-enyl-diphosphate synthase: ispG.
Step 7: 1-Hydroxy-2-methyl-2-butenyl 4-diphosphate <=> Isopentenyl diphosphate. Reaction R05884.
Step 8: Isopentenyl diphosphate <=> Dimethylallyl diphosphate (R01123, EC 5.3.3.2). Catalysed by isopentenyl-diphosphate Delta-isomerase: idi (LCL61_08250).

Reaction sequence 6 (genes listed for only part of it):
Step 1: D-Fructose 6-phosphate <=> D-Glucosamine 6-phosphate. Reaction R00768.
Step 2: D-Glucosamine 6-phosphate <=> alpha-D-Glucosamine 1-phosphate. alpha-D-Glucosamine 1-phosphate <=> D-Glucosamine 6-phosphate (R02060, EC 5.4.2.10). Catalysed by phosphoglucosamine mutase: glmM (LCL61_41210).
Step 3: alpha-D-Glucosamine 1-phosphate <=> N-Acetyl-alpha-D-glucosamine 1-phosphate. Acetyl-CoA + alpha-D-Glucosamine 1-phosphate <=> CoA + N-Acetyl-alpha-D-glucosamine 1-phosphate (R05332, EC 2.3.1.157). Catalysed by bifunctional UDP-N-acetylglucosamine pyrophosphorylase / glucosamine-1-phosphate N-acetyltransferase: glmU (LCL61_12610).
Step 4: N-Acetyl-alpha-D-glucosamine 1-phosphate <=> UDP-N-acetyl-alpha-D-glucosamine. UTP + N-Acetyl-alpha-D-glucosamine 1-phosphate <=> Diphosphate + UDP-N-acetyl-alpha-D-glucosamine (R00416, EC 2.7.7.23). Catalysed by bifunctional UDP-N-acetylglucosamine pyrophosphorylase / glucosamine-1-phosphate N-acetyltransferase: glmU.
Step 5: UDP-N-acetyl-alpha-D-glucosamine <=> UDP-N-acetyl-3-(1-carboxyvinyl)-D-glucosamine. Phosphoenolpyruvate + UDP-N-acetyl-alpha-D-glucosamine <=> UDP-N-acetyl-3-(1-carboxyvinyl)-D-glucosamine + Orthophosphate (R00660, EC 2.5.1.7). Catalysed by UDP-N-acetylglucosamine 1-carboxyvinyltransferase: murA (LCL61_35250).
Step 6: UDP-N-acetyl-3-(1-carboxyvinyl)-D-glucosamine <=> UDP-N-acetylmuramate. UDP-N-acetylmuramate + NAD+ <=> UDP-N-acetyl-3-(1-carboxyvinyl)-D-glucosamine + NADH + H+ (R03191, EC 1.3.1.98). Catalysed by UDP-N-acetylmuramate dehydrogenase: LCL61_11630. Alternatively: UDP-N-acetylmuramate + NADP+ <=> UDP-N-acetyl-3-(1-carboxyvinyl)-D-glucosamine + NADPH + H+ (R03192, EC 1.3.1.98). Catalysed by UDP-N-acetylmuramate dehydrogenase: LCL61_11630.

Reaction sequence 7:
Step 1: beta-D-Glucose 6-phosphate <=> D-Glucono-1,5-lactone 6-phosphate. beta-D-Glucose 6-phosphate + NADP+ <=> D-Glucono-1,5-lactone 6-phosphate + NADPH + H+ (R02736, EC 1.1.1.363, 1.1.1.49). Catalysed by glucose-6-phosphate 1-dehydrogenase: zwf (LCL61_31375). Alternatively: beta-D-Glucose 6-phosphate + NAD+ <=> D-Glucono-1,5-lactone 6-phosphate + NADH + H+ (R10907, EC 1.1.1.363). Catalysed by glucose-6-phosphate 1-dehydrogenase: zwf.
Step 2: D-Glucono-1,5-lactone 6-phosphate <=> 6-Phospho-D-gluconate. D-Glucono-1,5-lactone 6-phosphate + H2O <=> 6-Phospho-D-gluconate (R02035, EC 3.1.1.31). Catalysed by 6-phosphogluconolactonase: pgl (LCL61_31385); 6-phosphogluconolactonase: LCL61_26445.
Step 3: 6-Phospho-D-gluconate <=> D-Ribulose 5-phosphate. 6-Phospho-D-gluconate + NADP+ <=> D-Ribulose 5-phosphate + CO2 + NADPH + H+ (R01528, EC 1.1.1.44). Catalysed by 6-phosphogluconate dehydrogenase: gnd (LCL61_07055), gndA (LCL61_42475). Alternatively: 6-Phospho-D-gluconate + NAD+ <=> D-Ribulose 5-phosphate + CO2 + NADH + H+ (R10221, EC 1.1.1.343). Catalysed by 6-phosphogluconate dehydrogenase: gnd, gndA.

Reaction sequence 8 (genes listed for only part of it):
Step 1: UDP <=> dUDP. Reaction R02018.
Step 2: dUDP <=> dUTP. ATP + dUDP <=> ADP + dUTP (R02331, EC 2.7.4.6). Catalysed by nucleoside-diphosphate kinase: ndk (LCL61_03645).
Step 3: dUTP <=> dUMP. dUTP + H2O <=> dUMP + Diphosphate (R02100, EC 3.6.1.23). Catalysed by dUTP diphosphatase: dut (LCL61_01760).
Step 4: dUMP <=> dTMP. 5,10-Methylenetetrahydrofolate + dUMP + NADPH + H+ <=> Tetrahydrofolate + dTMP + NADP+ (R06613, EC 2.1.1.148). Catalysed by thymidylate synthase (FAD): thyX (LCL61_36600).
Step 5: dTMP <=> dTDP. ATP + dTMP <=> ADP + dTDP (R02094, EC 2.7.4.9). Catalysed by dTMP kinase: LCL61_13560.
Step 6: dTDP <=> dTTP. ATP + dTDP <=> ADP + dTTP (R02093, EC 2.7.4.6). Catalysed by nucleoside-diphosphate kinase: ndk.

Reaction sequence 9 (genes listed for only part of it):
Step 1: Ammonia <=> L-Glutamine. Reaction R00253.
Step 2: L-Glutamine <=> Carbamoyl phosphate. 2 ATP + L-Glutamine + HCO3- + H2O <=> 2 ADP + Orthophosphate + L-Glutamate + Carbamoyl phosphate (R00575, EC 6.3.5.5). Catalysed by carbamoyl-phosphate synthase large subunit: carB (LCL61_31620); carbamoyl-phosphate synthase small subunit: carA (LCL61_31625).
Step 3: Carbamoyl phosphate <=> L-Citrulline. Carbamoyl phosphate + L-Ornithine <=> Orthophosphate + L-Citrulline (R01398, EC 2.1.3.3). Catalysed by ornithine carbamoyltransferase: argF (LCL61_20740), argF (LCL61_21690).
Step 4: L-Citrulline <=> N-(L-Arginino)succinate. ATP + L-Citrulline + L-Aspartate <=> AMP + Diphosphate + N-(L-Arginino)succinate (R01954, EC 6.3.4.5). Catalysed by argininosuccinate synthase: argG (LCL61_34680).
Step 5: N-(L-Arginino)succinate <=> L-Arginine. N-(L-Arginino)succinate <=> Fumarate + L-Arginine (R01086, EC 4.3.2.1). Catalysed by argininosuccinate lyase: argH (LCL61_20755).
Step 6: L-Arginine <=> CO2 + Ammonia. L-Arginine + 2 H2O <=> L-Ornithine + CO2 + 2 Ammonia (R13308, EC 3.5.3.27). Catalysed by arginine dihydrolase: ddaH (LCL61_30000), ddaH (LCL61_41990).

Reaction sequence 10 (genes listed for only part of it):
Step 1: L-Glutamate <=> N-Acetyl-L-glutamate. Acetyl-CoA + L-Glutamate <=> CoA + N-Acetyl-L-glutamate (R00259, EC 2.3.1.1). Catalysed by glutamate N-acetyltransferase / amino-acid N-acetyltransferase: argJ (LCL61_20725).
Step 2: N-Acetyl-L-glutamate <=> N-Acetyl-L-glutamate 5-phosphate. ATP + N-Acetyl-L-glutamate <=> ADP + N-Acetyl-L-glutamate 5-phosphate (R02649, EC 2.7.2.8). Catalysed by acetylglutamate kinase: argB (LCL61_20730).
Step 3: N-Acetyl-L-glutamate 5-phosphate <=> N-Acetyl-L-glutamate 5-semialdehyde. N-Acetyl-L-glutamate 5-semialdehyde + Orthophosphate + NADP+ <=> N-Acetyl-L-glutamate 5-phosphate + NADPH + H+ (R03443, EC 1.2.1.38). Catalysed by N-acetyl-gamma-glutamyl-phosphate reductase: argC (LCL61_20720).
Step 4: N-Acetyl-L-glutamate 5-semialdehyde <=> N-Acetylornithine. Reaction R02283.
Step 5: N-Acetylornithine <=> L-Ornithine. N-Acetylornithine + L-Glutamate <=> L-Ornithine + N-Acetyl-L-glutamate (R02282, EC 2.3.1.35). Catalysed by glutamate N-acetyltransferase / amino-acid N-acetyltransferase: argJ.

Reaction sequence 11 (genes listed for only part of it):
Step 1: Glycerone phosphate <=> D-Glyceraldehyde 3-phosphate. D-Glyceraldehyde 3-phosphate <=> Glycerone phosphate (R01015, EC 5.3.1.1). Catalysed by triosephosphate isomerase (TIM): tpiA (LCL61_31405).
Step 2: D-Glyceraldehyde 3-phosphate <=> 3-Phospho-D-glyceroyl phosphate. D-Glyceraldehyde 3-phosphate + Orthophosphate + NAD+ <=> 3-Phospho-D-glyceroyl phosphate + NADH + H+ (R01061, EC 1.2.1.12). Catalysed by glyceraldehyde 3-phosphate dehydrogenase (phosphorylating): gap (LCL61_21325), gap (LCL61_31415).
Step 3: 3-Phospho-D-glyceroyl phosphate <=> 3-Phospho-D-glycerate. Reaction R01512.
Step 4: 3-Phospho-D-glycerate <=> 2-Phospho-D-glycerate. Reaction R01518.
Step 5: 2-Phospho-D-glycerate <=> Phosphoenolpyruvate. 2-Phospho-D-glycerate <=> Phosphoenolpyruvate + H2O (R00658, EC 4.2.1.11). Catalysed by enolase 1/2/3: eno (LCL61_12750).
Step 6: Phosphoenolpyruvate <=> Pyruvate. ATP + Pyruvate <=> ADP + Phosphoenolpyruvate (R00200, EC 2.7.1.40). Catalysed by pyruvate kinase: pyk (LCL61_32320).

Reaction sequence 12:
Step 1: Glycine + Lipoylprotein <=> [Protein]-S8-aminomethyldihydrolipoyllysine + CO2 (R03425, EC 1.4.4.2). Catalysed by glycine cleavage system P protein (glycine dehydrogenase): gcvP (LCL61_26090), gcvP (LCL61_32925).
Step 2: [Protein]-S8-aminomethyldihydrolipoyllysine + Tetrahydrofolate <=> Dihydrolipoylprotein + 5,10-Methylenetetrahydrofolate + Ammonia (R04125, EC 2.1.2.10). Catalysed by glycine cleavage system T protein (aminomethyltransferase): gcvT (LCL61_32920).
Step 3: Dihydrolipoylprotein <=> Lipoylprotein. Dihydrolipoylprotein + NAD+ <=> Lipoylprotein + NADH + H+ (R03815, EC 1.8.1.4). Catalysed by dihydrolipoyl dehydrogenase: lpdA (LCL61_09475), lpdA (LCL61_15475).
Step 4: From the substrate of step 2: Glycine + Tetrahydrofolate <=> Ammonia + 5,10-Methylenetetrahydrofolate. Glycine + Tetrahydrofolate + NAD+ <=> 5,10-Methylenetetrahydrofolate + Ammonia + CO2 + NADH + H+ (R01221, EC 1.4.1.27). Catalysed by glycine cleavage system P protein (glycine dehydrogenase): gcvP; dihydrolipoyl dehydrogenase: lpdA; glycine cleavage system T protein (aminomethyltransferase): gcvT; glycine cleavage system H protein: gcvH (LCL61_26120), gcvH (LCL61_32915).

Reaction sequence 13:
Step 1: Octanoyl-[acp] <=> [Lipoyl-carrier protein E2]-N6-octanoyl-L-lysine. Octanoyl-[acp] + Lipoyl-carrier protein E2 <=> [Lipoyl-carrier protein E2]-N6-octanoyl-L-lysine + Acyl-carrier protein (R12427, EC 2.3.1.181). Catalysed by lipoyl(octanoyl) transferase: lipB (LCL61_15520).
Step 2: [Lipoyl-carrier protein E2]-N6-octanoyl-L-lysine <=> Enzyme N6-(dihydrolipoyl)lysine. [Lipoyl-carrier protein E2]-N6-octanoyl-L-lysine + [Fe-S] cluster scaffold protein carrying a [4Fe-4S]2+ cluster + 2 S-Adenosyl-L-methionine + 2 Reduced [2Fe-2S] ferredoxin + 8 H+ <=> Enzyme N6-(dihydrolipoyl)lysine + [Fe-S] cluster scaffold protein + 2 Hydrogen sulfide + 4 Fe2+ + 2 L-Methionine + 2 5'-Deoxyadenosine + 2 Oxidized [2Fe-2S] ferredoxin (R12423, EC 2.8.1.8). Catalysed by lipoyl synthase: lipA (LCL61_32905).
Step 3: From the substrate of step 1: Octanoyl-[acp] <=> [Glycine cleavage system H]-N6-octanoyl-L-lysine. Octanoyl-[acp] + Glycine cleavage system H <=> [Glycine cleavage system H]-N6-octanoyl-L-lysine + Acyl-carrier protein (R12428, EC 2.3.1.181). Catalysed by lipoyl(octanoyl) transferase: lipB.
Step 4: [Glycine cleavage system H]-N6-octanoyl-L-lysine <=> Dihydrolipoylprotein. [Glycine cleavage system H]-N6-octanoyl-L-lysine + [Fe-S] cluster scaffold protein carrying a [4Fe-4S]2+ cluster + 2 S-Adenosyl-L-methionine + 2 Reduced [2Fe-2S] ferredoxin + 8 H+ <=> Dihydrolipoylprotein + [Fe-S] cluster scaffold protein + 2 Hydrogen sulfide + 4 Fe2+ + 2 L-Methionine + 2 5'-Deoxyadenosine + 2 Oxidized [2Fe-2S] ferredoxin (R12424, EC 2.8.1.8). Catalysed by lipoyl synthase: lipA.

Reaction sequence 14 (genes listed for only part of it):
Step 1: IMP <=> N6-(1,2-Dicarboxyethyl)-AMP. Reaction R01135.
Step 2: N6-(1,2-Dicarboxyethyl)-AMP <=> AMP. N6-(1,2-Dicarboxyethyl)-AMP <=> Fumarate + AMP (R01083, EC 4.3.2.2). Catalysed by adenylosuccinate lyase: purB.
Step 3: AMP <=> ADP. ATP + AMP <=> 2 ADP (R00127, EC 2.7.4.3). Catalysed by adenylate kinase: LCL61_41335.
Step 4: ADP <=> ATP. ATP + NDP <=> ADP + Nucleoside triphosphate (R00331, EC 2.7.4.6). Catalysed by nucleoside-diphosphate kinase: ndk.

Reaction sequence 15 (genes listed for only part of it):
Step 1: L-Aspartate <=> 4-Phospho-L-aspartate. Reaction R00480.
Step 2: 4-Phospho-L-aspartate <=> L-Aspartate 4-semialdehyde. Reaction R02291.
Step 3: L-Aspartate 4-semialdehyde <=> L-2,4-Diaminobutanoate. L-Glutamate + L-Aspartate 4-semialdehyde <=> 2-Oxoglutarate + L-2,4-Diaminobutanoate (R06977, EC 2.6.1.76). Catalysed by diaminobutyrate-2-oxoglutarate transaminase: ectB (LCL61_09055).
Step 4: L-2,4-Diaminobutanoate <=> N(gamma)-Acetyldiaminobutyrate. L-2,4-Diaminobutanoate + Acetyl-CoA <=> N(gamma)-Acetyldiaminobutyrate + CoA (R06978, EC 2.3.1.178). Catalysed by L-2,4-diaminobutyric acid acetyltransferase: ectA (LCL61_09050).
Step 5: N(gamma)-Acetyldiaminobutyrate <=> Ectoine. N(gamma)-Acetyldiaminobutyrate <=> H2O + Ectoine (R06979, EC 4.2.1.108). Catalysed by L-ectoine synthase: LCL61_09060.

Reaction sequence 16 (genes listed for only part of it):
Step 1: Pantothenate <=> D-4'-Phosphopantothenate. ATP + Pantothenate <=> ADP + D-4'-Phosphopantothenate (R03018, EC 2.7.1.33). Catalysed by type I pantothenate kinase: coaA (LCL61_06055).
Step 2: D-4'-Phosphopantothenate <=> (R)-4'-Phosphopantothenoyl-L-cysteine. Reaction R04230 or R04231.
Step 3: (R)-4'-Phosphopantothenoyl-L-cysteine <=> Pantetheine 4'-phosphate. Reaction R03269.
Step 4: Pantetheine 4'-phosphate <=> Dephospho-CoA. ATP + Pantetheine 4'-phosphate <=> Diphosphate + Dephospho-CoA (R03035, EC 2.7.7.3). Catalysed by pantetheine-phosphate adenylyltransferase: coaD (LCL61_33050).
Step 5: Dephospho-CoA <=> CoA. ATP + Dephospho-CoA <=> ADP + CoA (R00130, EC 2.7.1.24). Catalysed by dephospho-CoA kinase: coaE (LCL61_20240).

Reaction sequence 17 (genes listed for only part of it):
Step 1: Pimeloyl-[acyl-carrier protein] <=> 8-Amino-7-oxononanoate. Reaction R10124.
Step 2: New starting compound: Pimeloyl-CoA <=> 8-Amino-7-oxononanoate. Reaction R03210.
Step 3: 8-Amino-7-oxononanoate <=> 7,8-Diaminononanoate. S-Adenosyl-L-methionine + 8-Amino-7-oxononanoate <=> S-Adenosyl-4-methylthio-2-oxobutanoate + 7,8-Diaminononanoate (R03231, EC 2.6.1.62). Catalysed by adenosylmethionine---8-amino-7-oxononanoate aminotransferase: LCL61_15750.
Step 4: 7,8-Diaminononanoate <=> Dethiobiotin. ATP + 7,8-Diaminononanoate + CO2 <=> ADP + Orthophosphate + Dethiobiotin (R03182, EC 6.3.3.3). Catalysed by dethiobiotin synthetase: bioD (LCL61_15765).
Step 5: Dethiobiotin <=> Biotin. Dethiobiotin + Sulfur donor + 2 S-Adenosyl-L-methionine + 2 e- + 2 H+ <=> Biotin + 2 L-Methionine + 2 5'-Deoxyadenosine (R01078, EC 2.8.1.6). Catalysed by biotin synthase: bioB (LCL61_15770).

Reaction sequence 18:
Step 1: Nitrate <=> Nitrite. Nitrite + Acceptor + H2O <=> Nitrate + Reduced acceptor (R00798, EC 1.7.99.-). Catalysed by nitrate reductase / nitrite oxidoreductase, beta subunit: narH (LCL61_21915); nitrate reductase gamma subunit: narI (LCL61_21905). Alternatively: Nitrate + Hydroquinone <=> Nitrite + Quinone + H2O (R09497, EC 1.7.5.1). Catalysed by nitrate reductase / nitrite oxidoreductase, beta subunit: narH; nitrate reductase gamma subunit: narI.
Step 2: Nitrite <=> Ammonia. Ammonia + 3 NAD+ + 2 H2O <=> Nitrite + 3 NADH + 3 H+ (R00787, EC 1.7.1.15). Catalysed by nitrite reductase (NADH) large subunit: nirB (LCL61_39200); nitrite reductase (NADH) small subunit: nirD (LCL61_39195).

Reaction sequence 19 (genes listed for only part of it):
Step 1: 3-Methyl-2-oxobutanoic acid + Acetyl-CoA <=> alpha-Isopropylmalate. alpha-Isopropylmalate + CoA <=> Acetyl-CoA + 3-Methyl-2-oxobutanoic acid + H2O (R01213, EC 2.3.3.13). Catalysed by 2-isopropylmalate synthase: leuA (LCL61_02120), cimA (LCL61_33700).
Step 2: alpha-Isopropylmalate => (2R,3S)-3-Isopropylmalate. alpha-Isopropylmalate <=> 2-Isopropylmaleate + H2O (R03968, EC 4.2.1.33). Catalysed by 3-isopropylmalate/(R)-2-methylmalate dehydratase large subunit: leuC (LCL61_33355); 3-isopropylmalate/(R)-2-methylmalate dehydratase small subunit: leuD (LCL61_33350). Then: (2R,3S)-3-Isopropylmalate <=> 2-Isopropylmaleate + H2O (R04001, EC 4.2.1.33). Catalysed by 3-isopropylmalate/(R)-2-methylmalate dehydratase large subunit: leuC; 3-isopropylmalate/(R)-2-methylmalate dehydratase small subunit: leuD.
Step 3: (2R,3S)-3-Isopropylmalate <=> 4-Methyl-2-oxopentanoate. Reaction R04426 then R01652.

Reaction sequence 20:
Step 1: Pyruvate + Thiamin diphosphate => 2-(alpha-Hydroxyethyl)thiamine diphosphate. Pyruvate + Thiamin diphosphate <=> 2-(alpha-Hydroxyethyl)thiamine diphosphate + CO2 (R00014, EC 1.2.4.1, 2.2.1.6). Catalysed by pyruvate dehydrogenase E1 component subunit alpha: pdhA (LCL61_21745); pyruvate dehydrogenase E1 component: aceE (LCL61_15285); acetolactate synthase I/II/III large subunit: LCL61_35735; acetolactate synthase I/III small subunit: ilvN.
Step 2: 2-(alpha-Hydroxyethyl)thiamine diphosphate + Enzyme N6-(lipoyl)lysine <=> [Dihydrolipoyllysine-residue acetyltransferase] S-acetyldihydrolipoyllysine + Thiamin diphosphate (R03270, EC 1.2.4.1). Catalysed by pyruvate dehydrogenase E1 component subunit alpha: pdhA; pyruvate dehydrogenase E1 component: aceE.
Step 3: [Dihydrolipoyllysine-residue acetyltransferase] S-acetyldihydrolipoyllysine => Acetyl-CoA + Enzyme N6-(dihydrolipoyl)lysine. Acetyl-CoA + Enzyme N6-(dihydrolipoyl)lysine <=> CoA + [Dihydrolipoyllysine-residue acetyltransferase] S-acetyldihydrolipoyllysine (R02569, EC 2.3.1.12). Catalysed by pyruvate dehydrogenase E2 component (dihydrolipoyllysine-residue acetyltransferase): sucB (LCL61_15545).
- Alternative to steps 1-3: Pyruvate <=> Acetyl-CoA. Pyruvate + CoA + NAD+ <=> Acetyl-CoA + CO2 + NADH + H+ (R00209, EC 1.2.1.104). Catalysed by pyruvate dehydrogenase E1 component subunit alpha: pdhA; pyruvate dehydrogenase E1 component: aceE; dihydrolipoyl dehydrogenase: lpdA; pyruvate dehydrogenase E2 component (dihydrolipoyllysine-residue acetyltransferase): sucB. Alternatively: 2 Reduced ferredoxin + Acetyl-CoA + CO2 + 2 H+ <=> 2 Oxidized ferredoxin + Pyruvate + CoA (R01196, EC 1.2.7.11). Catalysed by 2-oxoglutarate/2-oxoacid ferredoxin oxidoreductase subunit alpha: LCL61_42005.
Step 4: Enzyme N6-(dihydrolipoyl)lysine <=> Enzyme N6-(lipoyl)lysine. Enzyme N6-(dihydrolipoyl)lysine + NAD+ <=> Enzyme N6-(lipoyl)lysine + NADH + H+ (R07618, EC 1.8.1.4). Catalysed by dihydrolipoyl dehydrogenase: lpdA.

Reaction sequence 21 (genes listed for only part of it):
Step 1: D-Glucose 1-phosphate <=> dTDP-glucose. dTTP + D-Glucose 1-phosphate <=> Diphosphate + dTDP-glucose (R02328, EC 2.7.7.24). Catalysed by glucose-1-phosphate thymidylyltransferase: rfbA (LCL61_41815).
Step 2: dTDP-glucose <=> dTDP-4-oxo-6-deoxy-D-glucose. dTDP-glucose <=> dTDP-4-oxo-6-deoxy-D-glucose + H2O (R06513, EC 4.2.1.46). Catalysed by dTDP-glucose 4,6-dehydratase: LCL61_28150, rfbB (LCL61_39770).
Step 3: dTDP-4-oxo-6-deoxy-D-glucose <=> dTDP-4-dehydro-beta-L-rhamnose. Reaction R06514.
Step 4: dTDP-4-dehydro-beta-L-rhamnose <=> dTDP-L-rhamnose. dTDP-L-rhamnose + NADP+ <=> dTDP-4-dehydro-beta-L-rhamnose + NADPH + H+ (R02777, EC 1.1.1.133). Catalysed by dTDP-4-dehydrorhamnose reductase: rfbD (LCL61_39765).

Reaction sequence 22 (genes listed for only part of it):
Step 1: Sulfate <=> Adenylyl sulfate. ATP + Sulfate <=> Diphosphate + Adenylyl sulfate (R00529, EC 2.7.7.4). Catalysed by bifunctional enzyme CysN/CysC: cysC (LCL61_31200); sulfate adenylyltransferase subunit 1: LCL61_03415; sulfate adenylyltransferase subunit 2: cysD (LCL61_03410), cysD (LCL61_31195).
Step 2: Adenylyl sulfate <=> 3'-Phosphoadenylyl sulfate. ATP + Adenylyl sulfate <=> ADP + 3'-Phosphoadenylyl sulfate (R00509, EC 2.7.1.25). Catalysed by bifunctional enzyme CysN/CysC: cysC.
Step 3: 3'-Phosphoadenylyl sulfate <=> Sulfite. Reaction R02021.
Step 4: Sulfite <=> Hydrogen sulfide. Reaction R00858 or R00859.

Reaction sequence 23 (genes listed for only part of it):
Step 1: Phosphatidate <=> CDP-diacylglycerol. CTP + Phosphatidate <=> Diphosphate + CDP-diacylglycerol (R01799, EC 2.7.7.41). Catalysed by phosphatidate cytidylyltransferase: LCL61_14805.
Step 2: CDP-diacylglycerol <=> Phosphatidylserine. CDP-diacylglycerol + L-Serine <=> CMP + Phosphatidylserine (R01800, EC 2.7.8.8). Catalysed by CDP-diacylglycerol---serine O-phosphatidyltransferase: pssA (LCL61_09645).
Step 3: Phosphatidylserine <=> Phosphatidylethanolamine. Reaction R02055.

Reaction sequence 24 (genes listed for only part of it):
Step 1: GTP <=> Formamidopyrimidine nucleoside triphosphate. GTP + H2O <=> Formamidopyrimidine nucleoside triphosphate (R00428, EC 3.5.4.16). Catalysed by GTP cyclohydrolase IA: folE (LCL61_02740), folE (LCL61_22910).
Step 2: Formamidopyrimidine nucleoside triphosphate <=> 2,5-Diaminopyrimidine nucleoside triphosphate. Formamidopyrimidine nucleoside triphosphate + H2O <=> 2,5-Diaminopyrimidine nucleoside triphosphate + Formate (R05046, EC 3.5.4.16). Catalysed by GTP cyclohydrolase IA: folE.
Step 3: 2,5-Diaminopyrimidine nucleoside triphosphate <=> 2,5-Diamino-6-(5'-triphosphoryl-3',4'-trihydroxy-2'-oxopentyl)-amino-4-oxopyrimidine (R05048, EC 3.5.4.16). Catalysed by GTP cyclohydrolase IA: folE.
Step 4: 2,5-Diamino-6-(5'-triphosphoryl-3',4'-trihydroxy-2'-oxopentyl)-amino-4-oxopyrimidine <=> 7,8-Dihydroneopterin 3'-triphosphate. 7,8-Dihydroneopterin 3'-triphosphate + H2O <=> 2,5-Diamino-6-(5'-triphosphoryl-3',4'-trihydroxy-2'-oxopentyl)-amino-4-oxopyrimidine (R04639, EC 3.5.4.16). Catalysed by GTP cyclohydrolase IA: folE.
Step 5: 7,8-Dihydroneopterin 3'-triphosphate <=> Dihydroneopterin phosphate. Reaction R04638.
Step 6: Dihydroneopterin phosphate <=> 7,8-Dihydroneopterin. Reaction R04621.
- Alternative to steps 5-6: 7,8-Dihydroneopterin 3'-triphosphate <=> 7,8-Dihydroneopterin. 7,8-Dihydroneopterin 3'-triphosphate + 3 H2O <=> 7,8-Dihydroneopterin + 3 Orthophosphate (R04620, EC 3.1.3.1). Catalysed by alkaline phosphatase D: LCL61_14915.
Step 7: 7,8-Dihydroneopterin <=> 6-(Hydroxymethyl)-7,8-dihydropterin. 7,8-Dihydroneopterin <=> Glycolaldehyde + 6-(Hydroxymethyl)-7,8-dihydropterin (R03504, EC 4.1.2.25). Catalysed by 7,8-dihydroneopterin aldolase/epimerase/oxygenase: folB (LCL61_02750).

The pathway described above: Metabolic pathways - Amycolatopsis coloradensis
KEGG pathway acor01100
Class: Pathway map
